One subsystem of Path2Models BMID000000142502, a genome-scale metabolic model of Staphylococcus aureus subsp. aureus (strain ED133): 21 reactions and 18 genes.
The model assigns no subsystems; reactions are grouped by the KEGG pathway of their KEGG reaction, so a group may be only a fragment of its pathway. Arrows are two-way because the pipeline did not curate directions.

1. succinyl-CoA:glycine C-succinyltransferase (decarboxylating), EC 2.3.1.37
   H(+) + glycine + succinyl-CoA(5-) ⇌ CoA + CO(2) + 5-aminolevulinate  (intracellular)
   Genes: SAOV_2045

2. 5-aminolevulinate hydro-lyase (adding 5-aminolevulinate and cyclizing; porphobilinogen-forming), EC 4.2.1.24
   H(+) + 2 H2O + porphobilinogen(1-) ⇌ 2 5-aminolevulinate  (intracellular)
   Genes: SAOV_1657

3. (S)-4-Amino-5-oxopentanoate 4,5-aminomutase, EC 5.4.3.8
   5-aminolevulinate ⇌ (S)-4-amino-5-oxopentanoic acid zwitterion  (intracellular)
   Genes: SAOV_1656 or SAOV_1891

4. L-glutamate-semialdehyde: NADP+ oxidoreductase(L-glutamyl-tRNA(Glu)-forming), EC 1.2.1.70
   H(+) + NADPH + L-glutamyl-tRNA(Glu) ⇌ (S)-4-amino-5-oxopentanoic acid zwitterion + NADP(+) + tRNA(Glu)  (intracellular)
   Genes: SAOV_1661

5. L-glutamate:tRNA(Glu) ligase (AMP-forming), EC 6.1.1.17, 6.1.1.24
   ATP + L-glutamate + tRNA(Glu) ⇌ diphosphate(3-) + AMP + L-glutamyl-tRNA(Glu)  (intracellular)
   Genes: SAOV_0563

6. protoheme IX farnesyltransferase, EC 2.5.1.-
   H2O + heme b + Farnesyl diphosphate ⇌ diphosphate(3-) + ferroheme o  (intracellular)
   Genes: SAOV_1058

7. R07412
   ferroheme o ⇌ heme a  (intracellular)
   Genes: SAOV_1057c

8. coproporphyrinogen-III:S-adenosyl-L-methionine oxidoreductase(decarboxylating), EC 1.3.99.22
   2 CO(2) + 2 5'-deoxyadenosine + protoporphyrinogen(2-) + 2 L-methionine zwitterion ⇌ 2 S-adenosyl-L-methionine + coproporphyrinogen III(4-)  (intracellular)
   Genes: SAOV_1583

9. S-adenosyl-L-methionine:uroporphyrin-III C-methyltransferase, EC 2.1.1.107
   H(+) + 2 S-adenosyl-L-homocysteine + dihydrosirohydrochlorin ⇌ 2 S-adenosyl-L-methionine + uroporphyrinogen III(8-)  (intracellular)
   Genes: SAOV_2444c

10. Uroporphyrinogen-III carboxy-lyase, EC 4.1.1.37
   4 H(+) + uroporphyrinogen III(8-) ⇌ 4 CO(2) + coproporphyrinogen III(4-)  (intracellular)
   Genes: SAOV_1829

11. Uroporphyrinogen I carboxy-lyase, EC 4.1.1.37
   4 H(+) + uroporphyrinogen I ⇌ 4 CO(2) + coproporphyrinogen I  (intracellular)
   Genes: SAOV_1829

12. Coproporphyrinogen:oxygen oxidoreductase(decarboxylating), EC 1.3.3.3
   2 H(+) + dioxygen + coproporphyrinogen III(4-) ⇌ 2 CO(2) + 2 H2O + protoporphyrinogen(2-)  (intracellular)
   Genes: SAOV_1583

13. protoporphyrinogen-IX:oxygen oxidoreductase, EC 1.3.3.4
   3 hydrogen peroxide + Protoporphyrin ⇌ protoporphyrinogen(2-) + 3 dioxygen  (intracellular)
   Genes: SAOV_1827

14. Fe(II):oxygen oxidoreductase, EC 1.16.3.1
   4 H(+) + 4 Fe(2+) + dioxygen ⇌ 4 Fe(3+) + 2 H2O  (intracellular)
   Genes: SAOV_1992

15. Hemoglobin:oxygen oxidoreductase (alpha-methylene-oxydizing, hydroxylating), EC 1.14.99.3
   Fe(3+) + 3 H2O + carbon monoxide(1+) + biliverdin(2-) + FAD + globin ⇌ FADH2 + 3 dioxygen + hemoglobin  (intracellular)
   Genes: SAOV_1132

16. protoporphyrinogen IX:menaquinone oxidoreductase, EC 1.3.5.3
   Protoporphyrin + 3 Menaquinol ⇌ protoporphyrinogen(2-) + 3 Menaquinone  (intracellular)
   Genes: SAOV_1827

17. Hydroxymethylbilane hydro-lyase(cyclizing), EC 4.2.1.75
   H2O + uroporphyrinogen III(8-) ⇌ preuroporphyrinogen(8-)  (intracellular)
   Genes: SAOV_1658

18. porphobilinogen:(4-[2-carboxyethyl]-3-[carboxymethyl]pyrrol-2-yl)methyltransferase (hydrolysing), EC 2.5.1.61, 4.2.1.24, 4.3.1.8
   H2O + 4 porphobilinogen(1-) ⇌ 4 NH4(+) + preuroporphyrinogen(8-)  (intracellular)
   Genes: SAOV_1659

19. protoheme ferro-lyase (protoporphyrin-forming), EC 4.99.1.1
   2 H(+) + heme b ⇌ Fe(2+) + Protoporphyrin  (intracellular)
   Genes: SAOV_1828

20. S-Adenosyl-L-methionine:uroporphyrin-III C-methyltransferase, EC 4.99.1.4
   H(+) + 2 H(+) + siroheme ⇌ Fe(2+) + sirohydrochlorin  (intracellular)
   Genes: SAOV_2665c

21. S-Adenosyl-L-methionine:uroporphyrin-III C-methyltransferase, EC 1.3.1.76, 2.1.1.107
   H(+) + NADH(2-) + sirohydrochlorin ⇌ NAD(+) + dihydrosirohydrochlorin  (intracellular)
   Genes: SAOV_2665c

Subsystem: Porphyrin and chlorophyll metabolism